One subsystem of C_comes_ATCC27758 (cumbof/muODE), a genome-scale metabolic model of an organism or community that the file does not name: 14 reactions and 7 genes.

- CTP + 2-C-methyl-D-erythritol4-phosphate ⇌ PPi + 4--cytidine5-diphospho-2-C-methyl-D-erythritol in the cytosol. CTP: 2-C-Methyl-D-erythritol 4-phosphate cytidylyltransferase (EC 2.7.7.60), encoded by NZ_DS499531_1_9. KEGG R05633; MetaNetX MNXR96807.
- ATP + 4--cytidine5-diphospho-2-C-methyl-D-erythritol → H+ + ADP + 2-phospho-4--cytidine5-diphospho-2-C-methyl-D-erythritol in the cytosol. ATP:4-(Cytidine 5'-diphospho)-2-C-methyl-D-erythritol 2-phosphotransferase (EC 2.7.1.148), no gene assigned. KEGG R05634; MetaNetX MNXR96558.
- 2-phospho-4--cytidine5-diphospho-2-C-methyl-D-erythritol → CMP + 2-C-methyl-D-erythritol2-4-cyclodiphosphate in the cytosol. 2-Phospho-4-(cytidine 5'-diphospho)-2-C-methyl-D-erythritol CMP-lyase (cyclizing) (EC 4.6.1.12), encoded by NZ_DS499531_1_9. KEGG R05637; MetaNetX MNXR101424.
- H+ + NADH + 2-C-methyl-D-erythritol2-4-cyclodiphosphate → H2O + NAD + 1-Hydroxy-2-methyl-2-butenyl 4-diphosphate in the cytosol. 2C-methyl-D-erythritol 2,4 cyclodiphosphate dehydratase (EC 1.17.7.3), encoded by NZ_DS499541_1_83.
- H+ + NADPH + 1-Hydroxy-2-methyl-2-butenyl 4-diphosphate → H2O + NADP + Isopentenyldiphosphate in the cytosol. isopentenyl-diphosphate:NAD(P)+ oxidoreductase (EC 1.17.7.4), encoded by NZ_DS499549_1_23.
- Isopentenyldiphosphate ⇌ DMAPP in the cytosol. Isopentenyl-diphosphate delta3-delta2-isomerase (EC 5.3.3.2), no gene assigned. KEGG R01123; MetaNetX MNXR100796.
- H2O + NAD + DMAPP → H+ + NADH + 1-Hydroxy-2-methyl-2-butenyl 4-diphosphate in the cytosol. 1-hydroxy-2-methyl-2-(E)-butenyl 4-diphosphate reductase (dmpp) (EC 1.17.7.4), encoded by NZ_DS499549_1_23.
- H+ + NADPH + 1-Hydroxy-2-methyl-2-butenyl 4-diphosphate → H2O + NADP + DMAPP in the cytosol. dimethyallyl diphosphate:NADP+ oxidoreductase (EC 1.17.7.4), encoded by NZ_DS499549_1_23.
- H+ + NADH + 1-Hydroxy-2-methyl-2-butenyl 4-diphosphate → H2O + NAD + Isopentenyldiphosphate in the cytosol. isopentenyl-diphosphate:NAD+ oxidoreductase (EC 1.17.7.4), encoded by NZ_DS499549_1_23.
- 2 H+ + 2-C-methyl-D-erythritol2-4-cyclodiphosphate + 2 Reducedferredoxin → H2O + 1-Hydroxy-2-methyl-2-butenyl 4-diphosphate + 2 Oxidizedferredoxin in the cytosol. (E)-4-hydroxy-3-methylbut-2-enyl-diphosphate synthase (EC 1.17.7.3), encoded by NZ_DS499541_1_83.
- Pyruvate + H+ + Glyceraldehyde3-phosphate → CO2 + 1-deoxy-D-xylulose5-phosphate in the cytosol. 1-Deoxy-D-xylulose-5-phosphate pyruvate-lyase (carboxylating) (EC 2.2.1.7), encoded by NZ_DS499516_1_113 or NZ_DS499551_1_83. KEGG R05636; MetaNetX MNXR97831.
- NADP + 2-C-methyl-D-erythritol4-phosphate ⇌ H+ + NADPH + 1-deoxy-D-xylulose5-phosphate in the cytosol. 1-Deoxy-D-xylulose-5-phosphate isomeroreductase (EC 1.1.1.267), encoded by NZ_DS499541_1_85. KEGG R05688; MetaNetX MNXR97830.
- Acetyl-CoA + dTDP-4-amino-4,6-dideoxy-D-galactose → H+ + CoA + dTDP-4-acetamido-4,6-dideoxy-D-galactose in the cytosol. dTDP-4-amino-4,6-dideoxy-D-glucose acetyltransferase (EC 4.6.1.12), encoded by NZ_DS499531_1_9 or NZ_DS499546_1_40. KEGG R10142; MetaNetX MNXR104757.
- Isopentenyl phosphate ⇌ DMAP in the cytosol. Isopentenyl phosphate isomerase (EC 5.3.3.2), no gene assigned.

Subsystem: methylerythritol phosphate pathway I